glyoxylate assimilation in an organism or community that the file does not name
Subsystem of GCA_014931415.1 (dienerlab/2026_strain_course), a genome-scale metabolic model of an organism or community that the file does not name. It holds 5 reactions and 5 genes.

1. carbonate hydro-lyase (carbon-dioxide-forming) (rxn00102_c0), EC 4.2.1.1
   H+ + H2CO3 <-> H2O + CO2  (cytosol)
   Genes: CP063121_1_1388

2. Acetyl-CoA carbon-dioxide ligase (rxn05321_c0), EC 2.1.3.15
   Acetyl-CoA + carboxybiotin -> Malonyl-CoA + BIOT  (cytosol)
   Genes: CP063121_1_1668 and CP063121_1_951

3. 3-hydroxypropionate:NADP+ oxidoreductase (rxn16149_c0), EC 1.1.1.298
   H+ + NADPH + 3-Oxopropanoate -> NADP + Hydracrylic acid  (cytosol)
   Genes: CP063121_1_1404

4. biotin-carboxyl-carrier-protein:carbon-dioxide ligase (ADP-forming) (rxn06672_c0), EC 6.3.4.14
   ATP + H2CO3 + Holo-[carboxylase] -> Phosphate + H+ + ADP + Carboxybiotin-carboxyl-carrier protein  (cytosol)
   Genes: CP063121_1_782

5. Acetyl-CoA:carbon-dioxide ligase (ADP-forming) (rxn06673_c0), EC 2.1.3.15
   Acetyl-CoA + Carboxybiotin-carboxyl-carrier protein -> Malonyl-CoA + Holo-[carboxylase]  (cytosol)
   Genes: CP063121_1_1668 and CP063121_1_951